akk_GCF_018847015.1 (Zhangjyfree/fast-mic-manuscript): guanosine ribonucleotides de novo biosynthesis
Organism: an organism or community that the file does not name
6 reactions and 3 genes.

reaction | equation | compartment | EC | gene rule | PMID
IMP:NAD+ oxidoreductase | H2O + NAD + IMP <-> H+ + NADH + XMP | cytosol | 1.1.1.205 | NZ_CP072018_1_1078 | -
Xanthosine-5'-phosphate:ammonia ligase (AMP-forming) | NH3 + ATP + XMP -> PPi + 3 H+ + AMP + GMP | cytosol | 6.3.5.2 | NZ_CP072018_1_1077 | -
Xanthosine-5'-phosphate:L-glutamine amido-ligase (AMP-forming) | H2O + ATP + L-Glutamine + XMP -> PPi + 3 H+ + AMP + L-Glutamate + GMP | cytosol | 6.3.5.2 | NZ_CP072018_1_1077 | -
ATP:(d)GMP phosphotransferase | H+ + ATP + dGMP <-> ADP + dGDP | cytosol | 2.7.4.12, 2.7.4.13, 2.7.4.9 | NZ_CP072018_1_2260 | -
6-thioinosine 5'-monophosphate:NAD+ oxidoreductase | H2O + NAD + 6-Thioinosine 5'-monophosphate <-> H+ + NADH + 6-Thioxanthine 5'-monophosphate | cytosol | 1.1.1.205 | NZ_CP072018_1_1078 | -
6-thioxanthine 5'-monophosphate:L-glutamine amido-ligase (AMP-forming) | H2O + ATP + L-Glutamine + 6-Thioxanthine 5'-monophosphate -> PPi + 3 H+ + AMP + L-Glutamate + 6-Thioguanosine monophosphate | cytosol | 6.3.5.2 | NZ_CP072018_1_1077 | -